draft (petemeng/metagenomics-best-practices): Methionine Metabolism
Organism: an organism or community that the file does not name
12 reactions and 10 genes.
The model file names no subsystems; reactions are grouped by the subsystem or pathway that their identifiers have in BiGG, VMH, KEGG or MetaCyc, so a group may be only a fragment of its pathway.

reaction | equation | compartment | EC | gene rule | PMID
Adenosylhomocysteinase | S-Adenosyl-L-homocysteine + H2O <=> Adenosine + L-Homocysteine | cytosol | 3.3.1.1 | TRUNC_070__k141_21507_50 | -
Methionine synthase | 5-Methyltetrahydrofolate + L-Homocysteine => H+ + L-Methionine + 5,6,7,8-Tetrahydrofolate | cytosol | 2.1.1.13 | TRUNC_070__k141_50134_87 | -
Methionine adenosyltransferase | ATP + H2O + L-Methionine => S-Adenosyl-L-methionine + Phosphate + Diphosphate | cytosol | 2.5.1.6 | TRUNC_070__k141_21507_51 | -
Methionine oxidation (spontaneous) | Hydrogen peroxide + L-Methionine => H2O + L-Methionine Sulfoxide | cytosol | - | none (spontaneous) | -
L-methionine-S-oxide reductase | L-Methionine Sulfoxide + Reduced thioredoxin => H2O + L-Methionine + Oxidized thioredoxin | cytosol | 1.8.4.13, 1.8.4.14 | TRUNC_070__k141_10972_26 or TRUNC_070__k141_38121_40 | -
Methionine oxidation 2 (spontaneous) | Hydrogen peroxide + L-Methionine => H2O + L-methionine-R-sulfoxide | cytosol | - | none (spontaneous) | -
L-methionine-R-sulfoxide reductase | L-methionine-R-sulfoxide + Reduced thioredoxin => H2O + L-Methionine + Oxidized thioredoxin | cytosol | 1.8.4.14 | TRUNC_070__k141_10972_26 or TRUNC_070__k141_38121_40 | -
MS_1 | L-Homocysteine + 5 Methyltetrahydropteroyltri L glutamate C25H36N8O12 <=> Tetrahydropteroyltri L glutamate C24H34N8O12 + L-Methionine | cytosol | - | TRUNC_070__k141_50134_90 | -
O succinylhomoserine lyase  H2S | Hydrogen sulfide + O-Succinyl-L-homoserine <=> L-Homocysteine + Succinate + H+ | cytosol | 2.5.1.-, 2.5.1.48 | TRUNC_070__k141_21507_10 | -
O-succinylhomoserine lyase (H2S) | Hydrogen sulfide + O-Succinyl-L-homoserine <=> H+ + L-Homocysteine + Succinate | cytosol | 2.5.1.-, 2.5.1.48 | TRUNC_070__k141_12914_21 | -
Homoserine O trans acetylase | Acetyl-CoA + L-Homoserine => O Acetyl L homoserine + CoA | cytosol | 2.3.1.31 | TRUNC_070__k141_38696_5 or (TRUNC_070__k141_38696_4 and TRUNC_070__k141_38696_5) | -
O acetylhomoserine  thiol  lyase | O Acetyl L homoserine + Hydrogen sulfide => Acetate + H+ + L-Homocysteine | cytosol | 2.5.1.49 | TRUNC_070__k141_12914_21 or TRUNC_070__k141_21507_10 | -

Genes: TRUNC_070__k141_21507_50, TRUNC_070__k141_12914_21, TRUNC_070__k141_21507_10, TRUNC_070__k141_38696_5, TRUNC_070__k141_38696_4, TRUNC_070__k141_21507_51, TRUNC_070__k141_50134_87, TRUNC_070__k141_10972_26, TRUNC_070__k141_38121_40, TRUNC_070__k141_50134_90